inulin degradation in an organism or community that the file does not name
Subsystem of bin_006 (David-Lee86/min-com-choc), a genome-scale metabolic model of an organism or community that the file does not name. It holds 3 reactions and 2 genes.

reaction | equation | compartment | EC | gene rule | PMID
RXN-22585 | difructose anhydride III + H2O -> inulobiose | cytosol | - | - | -
RXN-22587 | inulobiose + H2O -> 2 D-fructofuranose | cytosol | - | (bin_006_contig63_206579_207142_-) or (bin_006_contig63_206060_206548_-) | -
(2->1)-beta-D-fructan lyase (alpha-D-fructofuranose-beta-D-fructofuranose-1,2':2,3'-dianhydride-forming) | an inulin -> an inulin + difructose anhydride III | cytosol | - | - | -